One subsystem of Path2Models BMID000000141224, a genome-scale metabolic model of Sinorhizobium medicae (strain WSM419): 1 reaction and 1 gene.
The model assigns no subsystems; reactions are grouped by the KEGG pathway of their KEGG reaction, so a group may be only a fragment of its pathway. Arrows are two-way because the pipeline did not curate directions.

1. delta2-isopentenyl-diphosphate:tRNA isopentenyltransferase, EC 2.5.1.75, 2.5.1.8
   Dimethylallyl diphosphate + polynucleotide <=> diphosphate(3-) + tRNA containing 6-isopentenyladenosine  (intracellular)
   Genes: Smed_2011

Subsystem: Zeatin biosynthesis